# Cardiolipin Biosynthesis CL(i-13:0/i-20:0/i-21:0/i-17:0) (SMP0059794, PW060738)

Organism: Homo sapiens
Category: Disease

## Description
Cardiolipin (CL) is an important component of the inner mitochondrial membrane where it constitutes about 20% of the total lipid composition. It is essential for the optimal function of numerous enzymes that are involved in mitochondrial energy metabolism. (Wikipedia) Cardiolipin biosynthesis occurs mainly in the mitochondria, but there also exists an alternative synthesis route for CDP-diacylglycerol that takes place in the endoplasmic reticulum. This second route may supplement this pathway. All membrane-localized enzymes are coloured dark green in the image. First, dihydroxyacetone phosphate (or glycerone phosphate) from glycolysis is used by the cytosolic enzyme glycerol-3-phosphate dehydrogenase [NAD(+)] to synthesize sn-glycerol 3-phosphate. Second, the mitochondrial outer membrane enzyme glycerol-3-phosphate acyltransferase esterifies an acyl-group to the sn-1 position of sn-glycerol 3-phosphate to form 1-acyl-sn-glycerol 3-phosphate (lysophosphatidic acid or LPA). Third, the enzyme 1-acyl-sn-glycerol-3-phosphate acyltransferase converts LPA into phosphatidic acid (PA or 1,2-diacyl-sn-glycerol 3-phosphate) by esterifying an acyl-group to the sn-2 position of the glycerol backbone. PA is then transferred to the inner mitochondrial membrane to continue cardiolipin synthesis. Fourth, magnesium-dependent phosphatidate cytidylyltransferase catalyzes the conversion of PA into CDP-diacylglycerol. Fifth, CDP-diacylglycerol--glycerol-3-phosphate 3-phosphatidyltransferase synthesizes phosphatidylglycerophosphate (PGP). Sixth, phosphatidylglycerophosphatase and protein-tyrosine phosphatase dephosphorylates PGP to form phosphatidylglycerol (PG). Last, cardiolipin synthase catalyzes the synthesis of cardiolipin by transferring a phosphatidyl group from a second CDP-diacylglycerol to PG. It requires a divalent metal cation cofactor. Newly synthesized cardiolipins undergo remodeling, a process carried out by the enzyme tafazzin. A mutated tafazzin gene disrupts this post-synthetic remodeling and causes Barth syndrome (BTHS), an X-linked human disease (PMID: 16973164). BTHS patients seem to lack acyl specificity and consequently, many potential cardiolipin species can exist (PMID: 16226238).

## Reactions and transport
1. NADH + Dihydroxyacetone phosphate + Hydrogen Ion => NAD + Glycerol 3-phosphate; catalysed by Glycerol-3-phosphate dehydrogenase [NAD(+)], cytoplasmic (GPD1)
2. Isotridecanoyl-CoA + Glycerol 3-phosphate => Coenzyme A + LPA(i-13:0/0:0); catalysed by Glycerol-3-phosphate acyltransferase 1, mitochondrial (GPAM)
3. LPA(i-13:0/0:0) + Isoeicosanoyl-CoA => Coenzyme A + PA(i-13:0/i-20:0); catalysed by 1-acyl-sn-glycerol-3-phosphate acyltransferase epsilon (AGPAT5)
4. Cytidine triphosphate + PA(i-13:0/i-20:0) => CDP-DG(i-13:0/i-20:0) + Pyrophosphate; catalysed by Phosphatidate cytidylyltransferase 2 (CDS2); EC 2.7.7.41
5. CDP-DG(i-13:0/i-20:0) + Glycerol 3-phosphate => Cytidine monophosphate + PGP(i-13:0/i-20:0); catalysed by CDP-diacylglycerol--glycerol-3-phosphate 3-phosphatidyltransferase, mitochondrial (PGS1); EC 2.7.8.5
6. Water + PGP(i-13:0/i-20:0) => PG(i-13:0/i-20:0) + Phosphate; catalysed by Phosphatidylglycerophosphatase and protein-tyrosine phosphatase 1 (PTPMT1)
7. PG(i-13:0/i-20:0) + CDP-DG(i-21:0/i-17:0) => Cytidine monophosphate + CL(i-13:0/i-20:0/i-21:0/i-17:0); catalysed by Cardiolipin synthase (CRLS1)

## Linked pathways
Glycolysis via Dihydroxyacetone phosphate

## Proteins
Phosphatidate cytidylyltransferase 2 (CDS2, O95674); Cardiolipin synthase (CRLS1, Q9UJA2); CDP-diacylglycerol--glycerol-3-phosphate 3-phosphatidyltransferase, mitochondrial (PGS1, Q32NB8); Glycerol-3-phosphate acyltransferase 1, mitochondrial (GPAM, Q9HCL2); Glycerol-3-phosphate dehydrogenase [NAD(+)], cytoplasmic (GPD1, P21695); Phosphatidylglycerophosphatase and protein-tyrosine phosphatase 1 (PTPMT1, Q8WUK0); 1-acyl-sn-glycerol-3-phosphate acyltransferase epsilon (AGPAT5, Q9NUQ2)

## Metabolites
CDP-DG(i-13:0/i-20:0); CDP-DG(i-21:0/i-17:0); CL(i-13:0/i-20:0/i-21:0/i-17:0); Coenzyme A; Cytidine monophosphate; Cytidine triphosphate; Dihydroxyacetone phosphate; Glycerol 3-phosphate; Hydrogen Ion; Isoeicosanoyl-CoA; Isotridecanoyl-CoA; LPA(i-13:0/0:0); NAD; NADH; PA(i-13:0/i-20:0); PG(i-13:0/i-20:0); PGP(i-13:0/i-20:0); Phosphate; Pyrophosphate; Water

## References
PMID 16678169, PMID 21173190, PMID 22409430, PMID 18238778, PMID 16460752, PMID 24549054, PMID 7772607, PMID 14702039, PMID 17974005